One subsystem of p_simiae_model_glucose_min (gestrellaa/p_simiae_modeling), a genome-scale metabolic model of an organism or community that the file does not name: 7 reactions and 13 genes.
The model file names no subsystems; reactions are grouped by the subsystem or pathway that their identifiers have in BiGG, VMH, KEGG or MetaCyc, so a group may be only a fragment of its pathway.

reaction | equation | compartment | EC | gene rule | PMID
thiosulfate:cyanide sulfurtranserase | HCN + H2S2O3 <-> H+ + Sulfite + Thiocyanate | cytosol | 2.8.1.1 | gene-AC1VVY_RS26840 or (gene-AC1VVY_RS27855 and gene-AC1VVY_RS03325) | -
hydrogen-sulfide:NADP+ oxidoreductase | 3 NADPH + 3 H+ + Sulfite -> 3 H2O + 3 NADP + H2S | cytosol | 1.8.1.2, 1.8.2.2 | gene-AC1VVY_RS13250 | -
sulfide:quinone oxidoreductase | H2S + C15602 <-> (Sulfide)n + Reduced quinone | cytosol | 1.8.5.- | gene-AC1VVY_RS18495 | -
3'-Phospho-5'-adenylyl sulfate 3'-phosphohydrolase | H2O + 3-phosphoadenylylsulfate -> Phosphate + APS | cytosol | 3.1.3.7 | gene-AC1VVY_RS02190 | -
AMP,sulfite:thioredoxin-disulfide oxidoreductase(adenosine-5'-phosphosulfate-forming) | APS + trdrd -> AMP + H+ + Sulfite + trdox | cytosol | 1.8.4.10 | gene-AC1VVY_RS22055 | -
adenosine 3',5'-bisphosphate,sulfite:oxidized-thioredoxin oxidoreductase (3'-phosphoadenosine-5'-phosphosulfate -forming) | 3-phosphoadenylylsulfate + trdrd -> Adenosine 3-5-bisphosphate + H+ + Sulfite + trdox | cytosol | 1.8.4.8 | (gene-AC1VVY_RS20475 and gene-AC1VVY_RS28405 and gene-AC1VVY_RS20095 and gene-AC1VVY_RS17355) or gene-AC1VVY_RS22055 | -
FMNH2-dependent monooxygenase (methanesulfonate) | O2 + FMNH2 + methanesulfonate -> H2O + FMN + Formaldehyde + H+ + Sulfite | cytosol | 1.14.14.34 | gene-AC1VVY_RS28185 and gene-AC1VVY_RS10345 | -

Subsystem: Sulfur metabolism